One subsystem of Listeria_monocytogenes_SLCC_2378 (opencobra/cobratoolbox), a genome-scale metabolic model of Listeria monocytogenes: 63 reactions and 31 genes.

1. CDP-glycerol polyglycerophosphate glycerophosphotransferase
   N-Acetyl-beta-D-mannosaminyl-1,4-N-acetyl-D- glucosaminyldiphosphoundecaprenol + 45 CDPglycerol <-> 45 H+ + Prenol-45n teichoic acid + 45 CMP  (cytosol)
   Genes: 879088.6.peg.1110 and 879088.6.peg.1109

2. D-alanine-polyphosphoribitol ligase
   45 ATP + 45 D-alanine + Prenol-45n teichoic acid -> 45 H2O + 45 AMP + 45 Diphosphate + Prenol-45n teichoic acid-alanine substituted  (cytosol)
   Genes: 879088.6.peg.995 and 879088.6.peg.997 and 879088.6.peg.998 and 879088.6.peg.996

3. Teichoic acid D-alanine substituted export
   Prenol-45n teichoic acid-alanine substituted + Peptidoglycan polymer (n-1 subunits) <-> Undecaprenyl phosphate + glycerol teichoic acid (n=45), linked, D-ala substituted  (cytosol)
   Genes: 879088.6.peg.1098 and 879088.6.peg.1097

4. UDP-N-acetylglucosamine:undecaprenylphosphate N-acetylglucosamine -1-phosphate transferase
   UDP-N-acetyl-alpha-D-glucosamine(2-) + Undecaprenyl phosphate -> UMP + Undecaprenyl diphospho N-acetyl-glucosamine  (cytosol)
   Genes: 879088.6.peg.2527 or 879088.6.peg.983

5. Minor teichoic acid synthesis (n=30)
   H2O + 30 UDPglucose + 30 UDP-N-acetyl-D-galactosamine(2-) <-> 30 UMP + 30 UDP + minor teichoic acid (acetylgalactosamine glucose phosphate, n=30)  (cytosol)
   Genes: 879088.6.peg.1108

6. phospho-N-acetylmuramoyl-pentapeptide-transferase (gamma-glutamate), EC 2.7.8.13
   Undecaprenyl phosphate + UDP-N-acetylmuramoyl-L-alanyl-gamma-D-glutamyl-L-lysyl-D-alanyl-D-alanine -> UMP + Undecaprenyl-diphospho-N-acetylmuramoyl-L-alanyl-gamma-D-glutamyl-L-lysyl-D-alanyl-D-alanine  (cytosol)
   Genes: 879088.6.peg.2064

7. UDP-N-acetylglucosamine-N-acetylmuramyl-(pentapeptide)pyrophosphoryl-undecaprenol N-acetylglucosamine transferase, EC 2.4.1.227
   UDP-N-acetyl-alpha-D-glucosamine(2-) + Undecaprenyl-diphospho-N-acetylmuramoyl-L-alanyl-gamma-D-glutamyl-L-lysyl-D-alanyl-D-alanine -> H+ + UDP + Undecaprenyl-diphospho-N-acetylmuramoyl-(N-acetylglucosamine)-L-alanyl-gamma-D-glutamyl-L-lysyl-D-alanyl-D-alanine  (cytosol)
   Genes: 879088.6.peg.2062

8. glutamine synthetase (uaaGgla), EC 6.3.1.2, 6.3.5.-
   ATP + Ammonium + Undecaprenyl-diphospho-N-acetylmuramoyl-(N-acetylglucosamine)-L-alanyl-gamma-D-glutamyl-L-lysyl-D-alanyl-D-alanine -> H+ + phosphate + ADP + Undecaprenyl-diphospho-N-acetylmuramoyl-(N-acetylglucosamine)-L-alanyl-D-isoglutaminyl-L-lysyl-D-alanyl-D-alanine  (cytosol)
   Genes: 879088.6.peg.1319

9. phospho-N-acetylmuramoyl-pentapeptide-transferase (meso-2,6-diaminopimelate), EC 2.7.8.13
   Undecaprenyl phosphate + UDP-N-acetylmuramoyl-L-alanyl-D-glutamyl-meso-2,6-diaminopimeloyl-D-alanyl-D-alanine -> UMP + Undecaprenyl-diphospho-N-acetylmuramoyl-L-alanyl-D-glutamyl-meso-2,6-diaminopimeloyl-D-alanyl-D-alanine  (cytosol)
   Genes: 879088.6.peg.2064

10. UDP-N-acetylglucosamine-N-acetylmuramyl-(pentapeptide)pyrophosphoryl-undecaprenol N-acetylglucosamine transferase, EC 2.4.1.227
   UDP-N-acetyl-alpha-D-glucosamine(2-) + Undecaprenyl-diphospho-N-acetylmuramoyl-L-alanyl-D-glutamyl-meso-2,6-diaminopimeloyl-D-alanyl-D-alanine -> H+ + UDP + Undecaprenyl-diphospho-N-acetylmuramoyl-(N-acetylglucosamine)-L-ala-D-glu-meso-2,6-diaminopimeloyl-D-ala-D-ala  (cytosol)
   Genes: 879088.6.peg.2062

11. glutamine synthetase (uaagmda), EC 6.3.1.2
   ATP + Ammonium + Undecaprenyl-diphospho-N-acetylmuramoyl-(N-acetylglucosamine)-L-ala-D-glu-meso-2,6-diaminopimeloyl-D-ala-D-ala -> H+ + phosphate + ADP + Undecaprenyl-diphospho-N-acetylmuramoyl-(N-acetylglucosamine)-L-alanyl-D-glutaminyl-meso-2,6-diaminopimeloyl-D-alanyl-D-alanine  (cytosol)
   Genes: 879088.6.peg.1319

12. Peptidoglycan subunit synthesis
   H+ + Undecaprenyl-diphospho-N-acetylmuramoyl-(N-acetylglucosamine)-L-ala-D-glu-meso-2,6-diaminopimeloyl-D-ala-D-ala + Peptidoglycan polymer (n-1 subunits) -> CO2 + Undecaprenyl diphosphate + Peptidoglycan polymer (n subunits)  (cytosol)
   Genes: 879088.6.peg.1917 or 879088.6.peg.2298

13. undecaprenyl-diphosphatase
   H2O + Undecaprenyl diphosphate -> H+ + phosphate + Undecaprenyl phosphate  (cytosol)

14. Teichoic acid glucose substituted export
   Peptidoglycan polymer (n-1 subunits) + Prenol-45n teichoic acid-glucose substituted <-> Undecaprenyl phosphate + glycerol teichoic acid (n=45), linked, glucose substituted  (cytosol)
   Genes: 879088.6.peg.1098 and 879088.6.peg.1097

15. Teichoic acid unsubstituted export
   Prenol-45n teichoic acid + Peptidoglycan polymer (n-1 subunits) <-> Undecaprenyl phosphate + glycerol teichoic acid (n=45), linked, unsubstituted  (cytosol)
   Genes: 879088.6.peg.1098 and 879088.6.peg.1097

16. Polyglycerol-phosphate alpha-glucosyltransferase
   45 UDPglucose + Prenol-45n teichoic acid <-> 45 H+ + 45 UDP + Prenol-45n teichoic acid-glucose substituted  (cytosol)

17. Ethanolamine ammonia-lyase, EC 4.3.1.7
   Ethanolamine -> acetaldehyde + Ammonium  (cytosol)
   Genes: 879088.6.peg.1189 or 879088.6.peg.1188

18. glucosamine-1-phosphate N-acetyltransferase, EC 2.3.1.157, 2.3.1.4
   Acetyl-CoA + D-Glucosamine 1-phosphate -> H+ + CoA + N-Acetyl-D-glucosamine 1-phosphate  (cytosol)
   Genes: 879088.6.peg.213

19. glutamine synthetase (uaaAgld), EC 6.3.1.2
   ATP + Ammonium + Undecaprenyl-diphospho-N-acetylmuramoyl-(N-acetylglucosamine)-L-alanyl-D-glutamyl-L-lysyl-D-alanyl-D-alanine -> H+ + phosphate + ADP + Undecaprenyl-diphospho-N-acetylmuramoyl-(N-acetylglucosamine)-L-alanyl-D-glutaminyl-L-lysyl-D-alanyl-D-alanine  (cytosol)
   Genes: 879088.6.peg.1319

20. Hexadecanoyl(palmitoyl)-glycerol-3-phosphate O-acyltransferase
   fa6coa,Iso-C16:0 CoA Isohexadecanoyl-CoA + Glycerol 3-phosphate <-> CoA + 1-hexadecanoyl-sn-glycerol 3-phosphate  (cytosol)
   Genes: 879088.6.peg.1304 and (879088.6.peg.1834 or 879088.6.peg.1835)

21. isoheptadecanoyl-UDP-glucosyltransferase (monoglucosyl)
   UDPglucose + 1,2-Diisoheptadecanoyl-sn-glycerol <-> H+ + UDP + Monoglucosyl-1,2 diisoheptadecanoylglycerol  (cytosol)

22. isoheptadecanoyl-UDP-glucosyltransferase (diglucosyl)
   UDPglucose + Monoglucosyl-1,2 diisoheptadecanoylglycerol <-> H+ + UDP + Diglucosyl-1,2 diisoheptadecanoylglycerol  (cytosol)

23. isoheptadecanoyl-lipoteichoic acid synthesis (n=24), linked, unsubstituted
   24 CDPglycerol + Diglucosyl-1,2 diisoheptadecanoylglycerol <-> 24 H+ + 24 CMP + Isoheptadecanoyllipoteichoic acid (n=24), linked, unsubstituted  (cytosol)
   Genes: 879088.6.peg.1109

24. Isoheptadecanoyl-lipoteichoic acid synthesis n=24 linked glucose substituted
   24 UDPglucose + Isoheptadecanoyllipoteichoic acid (n=24), linked, unsubstituted <-> 24 H+ + 24 UDP + Isoheptadecanoyllipoteichoic acid (n=24), linked, glucose substituted  (cytosol)

25. Isoheptadecanoyl-lipoteichoic acid synthesis n=24 unlinked D-alanine substituted
   24 ATP + 24 D-alanine + Isoheptadecanoyllipoteichoic acid (n=24), linked, unsubstituted -> 24 H2O + 24 AMP + 24 Diphosphate + Isoheptadecanoyllipoteichoic acid (n=24), linked, D-alanine substituted  (cytosol)
   Genes: 879088.6.peg.995

26. isoheptadecanoyl-lipoteichoic acid synthesis (n=24), linked, N-acetylglucosamine substituted
   24 UDP-N-acetyl-alpha-D-glucosamine(2-) + Isoheptadecanoyllipoteichoic acid (n=24), linked, unsubstituted <-> 24 H+ + 24 UDP + Isoheptadecanoyllipoteichoic acid (n=24), linked, N-acetyl-D-glucosamine  (cytosol)
   Genes: 879088.6.peg.2527 or 879088.6.peg.983

27. phosphoglucosamine mutase, EC 5.4.2.10
   D-Glucosamine 1-phosphate <-> D-Glucosamine 6-phosphate  (cytosol)
   Genes: 879088.6.peg.1897 or 879088.6.peg.2148

28. Stearoyl-glycerol-3-phosphate O-acyltransferase
   Stearoyl-CoA (n-C18:0CoA) + Glycerol 3-phosphate -> CoA + 1-octadecanoyl-sn-glycerol 3-phosphate  (cytosol)
   Genes: 879088.6.peg.1304 and (879088.6.peg.1834 or 879088.6.peg.1835)

29. Stearoyl-UDP-glucosyltransferase monoglucosyl
   1,2-Diacyl-sn-glycerol (dioctadecanoyl, n-C18:0) + UDPglucose -> H+ + UDP + Monoglucosyl-1,2 distearoylglycerol  (cytosol)

30. Stearoyl-UDP-glucosyltransferase diglucosyl
   UDPglucose + Monoglucosyl-1,2 distearoylglycerol -> H+ + UDP + Diglucosyl-1,2 distearoylglycerol  (cytosol)

31. stearoyl-lipoteichoic acid synthesis (n=24), linked, unsubstituted
   24 CDPglycerol + Diglucosyl-1,2 distearoylglycerol <-> 24 H+ + 24 CMP + Stearoyllipoteichoic acid (n=24), linked, unsubstituted  (cytosol)
   Genes: 879088.6.peg.1109

32. Stearoyl-lipoteichoic acsd synthesis n=24 linked glucose substituted
   24 UDPglucose + Stearoyllipoteichoic acid (n=24), linked, unsubstituted <-> 24 H+ + 24 UDP + Stearoyllipoteichoic acid (n=24), linked, glucose substituted  (cytosol)

33. Stearoyl-lipoteichoic acid synthesis n=24 unlinked D-alanine substituted
   24 ATP + 24 D-alanine + Stearoyllipoteichoic acid (n=24), linked, unsubstituted -> 24 H2O + 24 AMP + 24 Diphosphate + Stearoyllipoteichoic acid (n=24), linked, D-alanine substituted  (cytosol)
   Genes: 879088.6.peg.995

34. stearoyl-lipoteichoic acid synthesis (n=24), linked, N-acetylglucosamine substituted
   24 UDP-N-acetyl-alpha-D-glucosamine(2-) + Stearoyllipoteichoic acid (n=24), linked, unsubstituted <-> 24 H+ + 24 UDP + Stearoyllipoteichoic acid (n=24), linked, N-acetyl-D-glucosamine  (cytosol)
   Genes: 879088.6.peg.2527 or 879088.6.peg.983

35. Tetradecanoyl-CoA(myristoyl)-glycerol-3-phosphate O-acyltransferase
   Tetradecanoyl-CoA (n-C14:0CoA) + Glycerol 3-phosphate <-> CoA + 1-tetradecanoyl-sn-glycerol 3-phosphate  (cytosol)
   Genes: 879088.6.peg.1304 and (879088.6.peg.1834 or 879088.6.peg.1835)

36. myristoyl-lipoteichoic acid synthesis (n=24), linked, unsubstituted
   24 CDPglycerol + Diglucosyl-1,2 dimyristoylglycerol <-> 24 H+ + 24 CMP + Myristoyllipoteichoic acid (n=24), linked, unsubstituted  (cytosol)
   Genes: 879088.6.peg.1109

37. Myristoyl-lipoteichoic acid synthesis n=24 unlinked D-alanine substituted
   24 ATP + 24 D-alanine + Myristoyllipoteichoic acid (n=24), linked, unsubstituted -> 24 H2O + 24 AMP + 24 Diphosphate + Myristoyllipoteichoic acid (n=24), linked, D-alanine substituted  (cytosol)
   Genes: 879088.6.peg.995

38. myristoyl-lipoteichoic acid synthesis (n=24), linked, N-acetylglucosamine substituted
   24 UDP-N-acetyl-alpha-D-glucosamine(2-) + Myristoyllipoteichoic acid (n=24), linked, unsubstituted <-> 24 H+ + 24 UDP + Myristoyllipoteichoic acid (n=24), linked, N-acetyl-D-glucosamine  (cytosol)
   Genes: 879088.6.peg.2527 or 879088.6.peg.983

39. palmitoyl-lipoteichoic acid synthesis (n=24), linked, unsubstituted
   24 CDPglycerol + Diglucosyl-1,2 dipalmitoylglycerol <-> 24 H+ + 24 CMP + Palmitoyllipoteichoic acid (n=24), linked, unsubstituted  (cytosol)
   Genes: 879088.6.peg.1109

40. Palmitoyl-lipoteichoic acid synthesis n=24 unlinked D-alanine substituted
   24 ATP + 24 D-alanine + Palmitoyllipoteichoic acid (n=24), linked, unsubstituted -> 24 H2O + 24 AMP + 24 Diphosphate + Palmitoyllipoteichoic acid (n=24), linked, D-alanine substituted  (cytosol)
   Genes: 879088.6.peg.995

41. palmitoyl-lipoteichoic acid synthesis (n=24), linked, N-acetylglucosamine substituted
   24 UDP-N-acetyl-alpha-D-glucosamine(2-) + Palmitoyllipoteichoic acid (n=24), linked, unsubstituted <-> 24 H+ + 24 UDP + Palmitoyllipoteichoic acid (n=24), linked, N-acetyl-D-glucosamine  (cytosol)
   Genes: 879088.6.peg.2527 or 879088.6.peg.983

42. anteisopentadecanoyl-lipoteichoic acid synthesis (n=24), linked, unsubstituted
   24 CDPglycerol + Diglucosyl-1,2 dianteisopentadecanoylglycerol <-> 24 H+ + 24 CMP + Anteisopentadecanoyllipoteichoic acid (n=24), linked, unsubstituted  (cytosol)
   Genes: 879088.6.peg.1109

43. Anteisopentadecanoyl-lipoteichoic acid synthesis n=24 unlinked D-alanine substituted
   24 ATP + 24 D-alanine + Anteisopentadecanoyllipoteichoic acid (n=24), linked, unsubstituted -> 24 H2O + 24 AMP + 24 Diphosphate + Anteisopentadecanoyllipoteichoic acid (n=24), linked, D-alanine substituted  (cytosol)
   Genes: 879088.6.peg.995

44. anteisopentadecanoyl-lipoteichoic acid synthesis (n=24), linked, N-acetylglucosamine substituted
   24 UDP-N-acetyl-alpha-D-glucosamine(2-) + Anteisopentadecanoyllipoteichoic acid (n=24), linked, unsubstituted <-> 24 H+ + 24 UDP + Anteisopentadecanoyllipoteichoic acid (n=24), linked, N-acetyl-D-glucosamine  (cytosol)
   Genes: 879088.6.peg.2527 or 879088.6.peg.983

45. anteisoheptadecanoyl-lipoteichoic acid synthesis (n=24), linked, unsubstituted
   Diglucosyl-1,2 dianteisoheptadecanoylglycerol + 24 CDPglycerol <-> 24 H+ + 24 CMP + Anteisoheptadecanoyllipoteichoic acid (n=24), linked, unsubstituted  (cytosol)
   Genes: 879088.6.peg.1109

46. Anteisoheptadecanoyl-lipoteichoic acid synthesis n=24 linked glucose substituted
   24 UDPglucose + Anteisoheptadecanoyllipoteichoic acid (n=24), linked, unsubstituted <-> 24 H+ + 24 UDP + Anteisoheptadecanoyllipoteichoic acid (n=24), linked, glucose substituted  (cytosol)

47. Anteisoheptadecanoyl-lipoteichoic acid synthesis n=24 unlinked D-alanine substituted
   24 ATP + 24 D-alanine + Anteisoheptadecanoyllipoteichoic acid (n=24), linked, unsubstituted -> 24 H2O + 24 AMP + 24 Diphosphate + Anteisoheptadecanoyllipoteichoic acid (n=24), linked, D-alanine substituted  (cytosol)
   Genes: 879088.6.peg.995

48. anteisoheptadecanoyl-lipoteichoic acid synthesis (n=24), linked, N-acetylglucosamine substituted
   24 UDP-N-acetyl-alpha-D-glucosamine(2-) + Anteisoheptadecanoyllipoteichoic acid (n=24), linked, unsubstituted <-> 24 H+ + 24 UDP + Anteisoheptadecanoyllipoteichoic acid (n=24), linked, N-acetyl-D-glucosamine  (cytosol)
   Genes: 879088.6.peg.2527 or 879088.6.peg.983

49. isotetradecanoyl-lipoteichoic acid synthesis (n=24), linked, unsubstituted
   24 CDPglycerol + Diglucosyl-1,2 diisotetradecanoylglycerol <-> 24 H+ + 24 CMP + Isotetradecanoyllipoteichoic acid (n=24), linked, unsubstituted  (cytosol)
   Genes: 879088.6.peg.1109

50. Isotetradecanoyl-lipoteichoic acid synthesis n=24 unlinked D-alanine substituted
   24 ATP + 24 D-alanine + Isotetradecanoyllipoteichoic acid (n=24), linked, unsubstituted -> 24 H2O + 24 AMP + 24 Diphosphate + Isotetradecanoyllipoteichoic acid (n=24), linked, D-alanine substituted  (cytosol)
   Genes: 879088.6.peg.995

51. isotetradecanoyl-lipoteichoic acid synthesis (n=24), linked, N-acetylglucosamine substituted
   24 UDP-N-acetyl-alpha-D-glucosamine(2-) + Isotetradecanoyllipoteichoic acid (n=24), linked, unsubstituted <-> 24 H+ + 24 UDP + Isotetradecanoyllipoteichoic acid (n=24), linked, N-acetyl-D-glucosamine  (cytosol)
   Genes: 879088.6.peg.2527 or 879088.6.peg.983

52. isopentadecanoyl-lipoteichoic acid synthesis (n=24), linked, unsubstituted
   24 CDPglycerol + Diglucosyl-1,2 diisopentadecanoylglycerol <-> 24 H+ + 24 CMP + Isopentadecanoyllipoteichoic acid (n=24), linked, unsubstituted  (cytosol)
   Genes: 879088.6.peg.1109

53. Isopentadecanoyl-lipoteichoic acid synthesis n=24 unlinked D-alanine substituted
   24 ATP + 24 D-alanine + Isopentadecanoyllipoteichoic acid (n=24), linked, unsubstituted -> 24 H2O + 24 AMP + 24 Diphosphate + Isopentadecanoyllipoteichoic acid (n=24), linked, D-alanine substituted  (cytosol)
   Genes: 879088.6.peg.995

54. isopentadecanoyl-lipoteichoic acid synthesis (n=24), linked, N-acetylglucosamine substituted
   24 UDP-N-acetyl-alpha-D-glucosamine(2-) + Isopentadecanoyllipoteichoic acid (n=24), linked, unsubstituted <-> 24 H+ + 24 UDP + Isopentadecanoyllipoteichoic acid (n=24), linked, N-acetyl-D-glucosamine  (cytosol)
   Genes: 879088.6.peg.2527 or 879088.6.peg.983

55. isohexadecanoyl-lipoteichoic acid synthesis (n=24), linked, unsubstituted
   24 CDPglycerol + Diglucosyl-1,2 diisohexadecanoylglycerol <-> 24 H+ + 24 CMP + Isohexadecanoyllipoteichoic acid (n=24), linked, unsubstituted  (cytosol)
   Genes: 879088.6.peg.1109

56. Isohexadecanoyl-lipoteichoic acid synthesis n=24 unlinked D-alanine substituted
   24 ATP + 24 D-alanine + Isohexadecanoyllipoteichoic acid (n=24), linked, unsubstituted -> 24 H2O + 24 AMP + 24 Diphosphate + Isohexadecanoyllipoteichoic acid (n=24), linked, D-alanine substituted  (cytosol)
   Genes: 879088.6.peg.995

57. isohexadecanoyl-lipoteichoic acid synthesis (n=24), linked, N-acetylglucosamine substituted
   24 UDP-N-acetyl-alpha-D-glucosamine(2-) + Isohexadecanoyllipoteichoic acid (n=24), linked, unsubstituted <-> 24 H+ + 24 UDP + Isohexadecanoyllipoteichoic acid (n=24), linked, N-acetyl-D-glucosamine  (cytosol)
   Genes: 879088.6.peg.2527 or 879088.6.peg.983

58. UDP-N-acetylenolpyruvoylglucosamine reductase, EC 1.3.1.98
   H+ + NADPH + UDP-N-acetyl-3-O-(1-carboxyvinyl)-D-glucosamine -> NADP+ + UDP-N-acetylmuramate  (cytosol)
   Genes: 879088.6.peg.1441 or 879088.6.peg.741

59. UDP-N-acetylmuramoyl-L-alanine synthetase, EC 6.3.2.8
   ATP + L-alanine + UDP-N-acetylmuramate -> H+ + phosphate + ADP + UDP-N-acetylmuramoyl-L-alanine  (cytosol)
   Genes: 879088.6.peg.1626

60. UDP-N-acetylmuramoyl-L-alanyl-D-glutamate synthetase, EC 6.3.2.9
   ATP + D-Glutamate + UDP-N-acetylmuramoyl-L-alanine -> H+ + phosphate + ADP + UDP-N-acetylmuramoyl-L-alanyl-D-glutamate  (cytosol)
   Genes: 879088.6.peg.2063

61. UDP-N-acetylmuramoyl-L-alanyl-D-glutamyl-meso-2,6-diaminopimelate synthetase, EC 6.3.2.13
   ATP + meso-2,6-Diaminoheptanedioate + UDP-N-acetylmuramoyl-L-alanyl-D-glutamate -> H+ + phosphate + ADP + UDP-N-acetylmuramoyl-L-alanyl-D-gamma-glutamyl-meso-2,6-diaminopimelate  (cytosol)
   Genes: 879088.6.peg.2065

62. UDP-N-acetylmuramoyl-L-alanyl-D-glutamyl-meso-2,6-diaminopimeloyl-D-alanyl-D-alanine synthetase, EC 6.3.2.10
   ATP + D-Alanyl-D-alanine + UDP-N-acetylmuramoyl-L-alanyl-D-gamma-glutamyl-meso-2,6-diaminopimelate -> H+ + phosphate + ADP + UDP-N-acetylmuramoyl-L-alanyl-D-glutamyl-meso-2,6-diaminopimeloyl-D-alanyl-D-alanine  (cytosol)
   Genes: 879088.6.peg.876

63. URFGTT, EC 2.1.1.163, 2.1.1.201
   S-Adenosyl-L-methionine + 2-Octaprenyl-6-methoxy-1,4-benzoquinone -> H+ + S-Adenosyl-L-homocysteine + 2-Octaprenyl-3-methyl-6-methoxy-1,4-benzoquinone  (cytosol)
   Genes: 879088.6.peg.1328

Subsystem: Cell wall biosynthesis